One subsystem of AGORA2 Escherichia coli DEC12B, a genome-scale metabolic model of Escherichia coli DEC12B, version 2.01: 17 reactions and 33 genes.

- 2-Hydroxybutyrate + Nicotinamide adenine dinucleotide ⇌ 2-Oxobutanoate + proton + Nicotinamide adenine dinucleotide - reduced in the cytosol. 2-Hydroxybutyrate:NAD+ Oxidoreductase (EC 1.1.1.27), encoded by BD23_RS03045.
- 2-Oxobutanoate + Coenzyme A → Formate + Propanoyl-CoA in the cytosol. 2-Oxobutanoate formate lyase (EC 2.3.1.54), encoded by (BD23_RS06645 or BD23_RS20090 or BD23_RS02380 or BD23_RS19700) or BD23_RS06645.
- Water + Oxaloacetate + Propanoyl-CoA → 2-methylcitrate(3-) + Coenzyme A + proton in the cytosol. 2-Methylcitrate Synthase (EC 2.3.3.5), encoded by (BD23_RS23175 or WP_001285908.1) or BD23_RS02025.
- 2-methylcitrate(3-) → (Z)-but-2-ene-1,2,3-tricarboxylate + Water in the cytosol. 2-methylcitrate dehydratase (EC 4.2.1.79), encoded by WP_001275861.1 or BD23_RS23170.
- (Z)-but-2-ene-1,2,3-tricarboxylate + Water → (2S,3R)-3-hydroxybutane-1,2,3-tricarboxylate in the cytosol. 2-methylisocitrate dehydratase (EC 4.2.1.99), no gene assigned.
- (2S,3R)-3-hydroxybutane-1,2,3-tricarboxylate ⇌ Pyruvate + Succinate in the cytosol. methylisocitrate lyase (EC 4.1.3.30), encoded by WP_000052205.1 or BD23_RS23180.
- Malonyl-CoA + Pyruvate ⇌ Acetyl-CoA + Oxaloacetate in the cytosol. Malonyl CoA pyruvate carboxytransferase, encoded by BD23_RS00270.
- (S)-methylmalonyl-CoA(5-) + Pyruvate ⇌ Oxaloacetate + Propanoyl-CoA in the cytosol. S 2 Methyl 3 oxopropanoyl CoA pyruvate carboxyltransferase, encoded by BD23_RS00270.
- choloyl-CoA(4-) + Propanoyl-CoA ⇌ 3alpha,7alpha,12alpha-trihydroxy-24-oxo-5beta-cholestan-26-oyl-CoA(4-) + Coenzyme A in the cytosol. Propanoyl-CoA:acetyl-CoA C-acyltransferase, encoded by WP_001342766.1 or BD23_RS23130.
- hydrogenphosphate + Propanoyl-CoA → Coenzyme A + Propanoyl phosphate in the cytosol. Phosphate acetyltransferase (EC 2.3.1.8), encoded by WP_000086722.1 or WP_000582985.1 or BD23_RS11390.
- ADP + Propanoyl phosphate ⇌ ATP + Propionate in the cytosol. Propionate kinase (EC 2.7.2.1), encoded by (BD23_RS11395 or BD23_RS06640 or WP_000095707.1) or (WP_001297162.1 or BD23_RS06640) or (BD23_RS06640 or WP_001297162.1).
- ATP + Coenzyme A + Propionate → ADP + hydrogenphosphate + Propanoyl-CoA in the cytosol. Acetate Coenzyme A Ligase (ADP-Forming) (EC 6.2.1.13), encoded by BD23_RS23165 and (BD23_RS01455 or WP_000078239.1).
- ATP + Coenzyme A + Propionate → AMP + Propanoyl-CoA + Diphosphate in the cytosol. Acetyl Coenzyme A Synthase (Propionate) (EC 6.2.1.17), encoded by BD23_RS23165.
- 3-hydroxypropionate + Nicotinamide adenine dinucleotide ⇌ proton + 3-oxopropanoate + Nicotinamide adenine dinucleotide - reduced in the cytosol. 3-Hydroxypropionate Dehydrogenase (EC 1.1.1.59), encoded by BD23_RS16030.
- Coenzyme A + 3-oxopropanoate + Nicotinamide adenine dinucleotide phosphate ⇌ proton + Malonyl-CoA + Nicotinamide adenine dinucleotide phosphate - reduced in the cytosol. 3-Oxopropanoate:NADP+ oxidoreductase (decarboxylating, CoA-acetylating), encoded by WP_001289165.1 or BD23_RS05165 or WP_000799956.1.
- Acetoacetate + ATP + Coenzyme A → Acetoacetyl-CoA + AMP + Diphosphate in the cytosol. Acetoacetyl Coenzyme A:Acetate Coa-Transferase (EC 6.2.1.16), encoded by (WP_001295492.1 or BD23_RS14695) and unknown gene.
- Succinyl-CoA ⇌ (R)-methylmalonyl-CoA(5-) in the cytosol. Methylmalonyl-CoA mutase (EC 5.4.99.2), encoded by WP_000073248.1 or BD23_RS07925.

Genes: BD23_RS03045, BD23_RS16030, WP_001295492.1, BD23_RS14695, BD23_RS23165, BD23_RS01455, WP_000078239.1, BD23_RS00270, WP_001275861.1, BD23_RS23170, WP_000052205.1, BD23_RS23180, BD23_RS23175, WP_001285908.1, BD23_RS02025, WP_000073248.1, BD23_RS07925, WP_001289165.1, BD23_RS05165, WP_000799956.1, BD23_RS06645, BD23_RS20090, BD23_RS02380, BD23_RS19700, BD23_RS11395, BD23_RS06640, WP_000095707.1, WP_001297162.1, WP_001342766.1, BD23_RS23130, WP_000086722.1, WP_000582985.1, BD23_RS11390

Subsystem: Propanoate metabolism